One subsystem of SRR9220697.asm1 (Gibbons-Lab/2021_microbiome_course_data), a genome-scale metabolic model of an organism or community that the file does not name: 12 reactions and 13 genes.
The model file names no subsystems; reactions are grouped by the subsystem or pathway that their identifiers have in BiGG, VMH, KEGG or MetaCyc, so a group may be only a fragment of its pathway.

- L-Arginine [extracellular space] + ATP [cytosol] + H2O [cytosol] → ADP [cytosol] + L-Arginine [cytosol] + H+ [cytosol] + Phosphate [cytosol]. L-arginine transport via ABC system (EC 3.6.3.21), encoded by k141_28_84 or k141_48_281 or k141_48_282 or k141_61_58 or k141_61_59 or (k141_28_84 and k141_48_282 and k141_48_283) or (k141_48_281 and k141_48_282 and k141_48_283). Rhea 29879, 29880; MetaNetX MNXR95952.
- L-Asparagine [extracellular space] + ATP [cytosol] + H2O [cytosol] → ADP [cytosol] + L-Asparagine [cytosol] + H+ [cytosol] + Phosphate [cytosol]. L-asparagine transport via ABC system, encoded by k141_28_84 or k141_48_281 or k141_48_282 or k141_61_58 or k141_61_59. MetaNetX MNXR96065.
- ATP [cytosol] + Glycine [extracellular space] + H2O [cytosol] → ADP [cytosol] + Glycine [cytosol] + H+ [cytosol] + Phosphate [cytosol]. Glycine transport via ABC system, encoded by k141_28_84 or k141_48_281 or k141_48_282 or k141_61_58 or k141_61_59. MetaNetX MNXR100367.
- ATP [cytosol] + H2O [cytosol] + L-Lysine [extracellular space] → ADP [cytosol] + H+ [cytosol] + L-Lysine [cytosol] + Phosphate [cytosol]. L-lysine transport via ABC system (EC 3.6.3.21), encoded by k141_28_84 or k141_48_281 or k141_48_282 or k141_61_58 or k141_61_59. Rhea 29887, 29888; MetaNetX MNXR101265.
- ATP [cytosol] + H2O [cytosol] + Sodium [extracellular space] → ADP [cytosol] + H+ [cytosol] + Sodium [cytosol] + Phosphate [cytosol]. NAabc, encoded by k141_11_27 or k141_49_33.
- ATP [cytosol] + H2O [cytosol] + Nitrate [extracellular space] → ADP [cytosol] + H+ [cytosol] + Nitrate [cytosol] + Phosphate [cytosol]. NO3abc, encoded by k141_25_148 or k141_59_75.
- ATP [cytosol] + H2O [cytosol] + L-Phenylalanine [extracellular space] → ADP [cytosol] + H+ [cytosol] + L-Phenylalanine [cytosol] + Phosphate [cytosol]. PHEabc, encoded by k141_28_84 or k141_48_281 or k141_48_282 or k141_61_58 or k141_61_59.
- ATP [cytosol] + H2O [cytosol] + Raffinose [extracellular space] → ADP [cytosol] + H+ [cytosol] + Phosphate [cytosol] + Raffinose [cytosol]. Raffinose transport via ABC system (import), encoded by k141_25_14 and k141_41_143. MetaNetX MNXR103417.
- ATP [cytosol] + H2O [cytosol] + L-Serine [extracellular space] → ADP [cytosol] + H+ [cytosol] + Phosphate [cytosol] + L-Serine [cytosol]. L-serine transport via ABC system, encoded by k141_28_84 or k141_48_281 or k141_48_282 or k141_61_58 or k141_61_59. MetaNetX MNXR104351.
- ATP [cytosol] + H2O [cytosol] + L-Threonine [extracellular space] → ADP [cytosol] + H+ [cytosol] + Phosphate [cytosol] + L-Threonine [cytosol]. L-threonine transport via ABC system, encoded by k141_28_84 or k141_48_281 or k141_48_282 or k141_50_8 or k141_61_58 or k141_61_59. MetaNetX MNXR104849.
- ATP [cytosol] + H2O [cytosol] + L-Tryptophan [extracellular space] → ADP [cytosol] + H+ [cytosol] + Phosphate [cytosol] + L-Tryptophan [cytosol]. TRPabc, encoded by k141_28_84 or k141_48_281 or k141_48_282 or k141_61_58 or k141_61_59.
- ATP [cytosol] + H2O [cytosol] + L-Tyrosine [extracellular space] → ADP [cytosol] + H+ [cytosol] + Phosphate [cytosol] + L-Tyrosine [cytosol]. TYRabc, encoded by k141_28_84 or k141_48_281 or k141_48_282 or k141_61_58 or k141_61_59.

Genes: k141_28_84, k141_48_281, k141_48_282, k141_61_58, k141_61_59, k141_48_283, k141_11_27, k141_49_33, k141_25_148, k141_59_75, k141_25_14, k141_41_143, k141_50_8

Subsystem: ATP-driven transport